Cardiolipin Biosynthesis CL(16:0/22:5(4Z,7Z,10Z,13Z,16Z)/16:0/22:6(4Z,7Z,10Z,13Z,16Z,19Z)) (SMP0068797, PW069810)

Organism: Mus musculus
Category: Metabolic

Reactions and transport
1. NADH + Dihydroxyacetone phosphate + Hydrogen Ion => NAD + Glycerol 3-phosphate; enzyme: Glycerol-3-phosphate dehydrogenase [NAD(+)], cytoplasmic (Gpd1)
2. Palmityl-CoA + Glycerol 3-phosphate => Coenzyme A + LPA(16:0/0:0); enzyme: Glycerol-3-phosphate acyltransferase 1, mitochondrial (Gpam)
3. Osbondoyl-CoA + LPA(16:0/0:0) => Coenzyme A + PA(16:0/22:5(4Z,7Z,10Z,13Z,16Z)); enzyme: 1-acyl-sn-glycerol-3-phosphate acyltransferase epsilon (Agpat5)
4. Transport: PA(16:0/22:5(4Z,7Z,10Z,13Z,16Z)) [Mitochondrial Outer Membrane] => PA(16:0/22:5(4Z,7Z,10Z,13Z,16Z)) [Mitochondrial Inner Membrane]
5. PA(16:0/22:5(4Z,7Z,10Z,13Z,16Z)) + Cytidine triphosphate => CDP-DG(16:0/22:5(4Z,7Z,10Z,13Z,16Z)) + Pyrophosphate; enzyme: Phosphatidate cytidylyltransferase 2 (Cds2); EC 2.7.7.41
6. CDP-DG(16:0/22:5(4Z,7Z,10Z,13Z,16Z)) + Glycerol 3-phosphate => Cytidine monophosphate + PGP(16:0/22:5(4Z,7Z,10Z,13Z,16Z)); enzyme: CDP-diacylglycerol--glycerol-3-phosphate 3-phosphatidyltransferase, mitochondrial (Pgs1); EC 2.7.8.5
7. Water + PGP(16:0/22:5(4Z,7Z,10Z,13Z,16Z)) => PG(16:0/22:5(4Z,7Z,10Z,13Z,16Z)) + Phosphate; enzyme: Phosphatidylglycerophosphatase and protein-tyrosine phosphatase 1 (Ptpmt1)
8. CDP-DG(16:0/22:6(4Z,7Z,10Z,13Z,16Z,19Z)) + PG(16:0/22:5(4Z,7Z,10Z,13Z,16Z)) => Cytidine monophosphate + CL(16:0/22:5(4Z,7Z,10Z,13Z,16Z)/16:0/22:6(4Z,7Z,10Z,13Z,16Z,19Z)); enzyme: Cardiolipin synthase (CMP-forming) (Crls1)

Linked pathways
Glycolysis via Dihydroxyacetone phosphate

Proteins
Glycerol-3-phosphate acyltransferase 1, mitochondrial (Gpam, Q61586); Phosphatidylglycerophosphatase and protein-tyrosine phosphatase 1 (Ptpmt1, Q66GT5); CDP-diacylglycerol--glycerol-3-phosphate 3-phosphatidyltransferase, mitochondrial (Pgs1, Q8BHF7); Phosphatidate cytidylyltransferase 2 (Cds2, Q99L43); 1-acyl-sn-glycerol-3-phosphate acyltransferase epsilon (Agpat5, Q9D1E8); Cardiolipin synthase (CMP-forming) (Crls1, Q80ZM8); Glycerol-3-phosphate dehydrogenase [NAD(+)], cytoplasmic (Gpd1, P13707)

Metabolites
CDP-DG(16:0/22:5(4Z,7Z,10Z,13Z,16Z)); CDP-DG(16:0/22:6(4Z,7Z,10Z,13Z,16Z,19Z)); CL(16:0/22:5(4Z,7Z,10Z,13Z,16Z)/16:0/22:6(4Z,7Z,10Z,13Z,16Z,19Z)); Coenzyme A; Cytidine monophosphate; Cytidine triphosphate; Dihydroxyacetone phosphate; Glycerol 3-phosphate; Hydrogen Ion; LPA(16:0/0:0); NAD; NADH; Osbondoyl-CoA; PA(16:0/22:5(4Z,7Z,10Z,13Z,16Z)); PG(16:0/22:5(4Z,7Z,10Z,13Z,16Z)); PGP(16:0/22:5(4Z,7Z,10Z,13Z,16Z)); Palmityl-CoA; Phosphate; Pyrophosphate; Water

Description
Cardiolipin (CL) is an important component of the inner mitochondrial membrane where it constitutes about 20% of the total lipid composition. It is essential for the optimal function of numerous enzymes that are involved in mitochondrial energy metabolism (Wikipedia). Cardiolipin biosynthesis occurs mainly in the mitochondria, but there also exists an alternative synthesis route for CDP-diacylglycerol that takes place in the endoplasmic reticulum. This second route may supplement this pathway. All membrane-localized enzymes are coloured dark green in the image. First, dihydroxyacetone phosphate (or glycerone phosphate) from glycolysis is used by the cytosolic enzyme glycerol-3-phosphate dehydrogenase [NAD(+)] to synthesize sn-glycerol 3-phosphate. Second, the mitochondrial outer membrane enzyme glycerol-3-phosphate acyltransferase esterifies an acyl-group to the sn-1 position of sn-glycerol 3-phosphate to form 1-acyl-sn-glycerol 3-phosphate (lysophosphatidic acid or LPA). Third, the enzyme 1-acyl-sn-glycerol-3-phosphate acyltransferase converts LPA into phosphatidic acid (PA or 1,2-diacyl-sn-glycerol 3-phosphate) by esterifying an acyl-group to the sn-2 position of the glycerol backbone. PA is then transferred to the inner mitochondrial membrane to continue cardiolipin synthesis. Fourth, magnesium-dependent phosphatidate cytidylyltransferase catalyzes the conversion of PA into CDP-diacylglycerol. Fifth, CDP-diacylglycerol--glycerol-3-phosphate 3-phosphatidyltransferase synthesizes phosphatidylglycerophosphate (PGP). Sixth, phosphatidylglycerophosphatase and protein-tyrosine phosphatase dephosphorylates PGP to form phosphatidylglycerol (PG). Last, cardiolipin synthase catalyzes the synthesis of cardiolipin by transferring a phosphatidyl group from a second CDP-diacylglycerol to PG. It requires a divalent metal cation cofactor.